gapseq_com (YunliEricHsieh/IMIC): Reactions with no subsystem (part 65 of 102)
Organism: an organism or community that the file does not name
28846 reactions and 7829 genes.

- H2O + MNXM8 + MNXM730595 -> 3 MNXM1 + MNXM10 + MNXM726803 in the cytosol_10. MNXR151083_c10, encoded by HLX51_03495 or HLX51_05295.
- MNXM1 + MNXM10 + MNXM1108073 -> MNXM9 + MNXM8 + MNXM739946 in the cytosol_10. MNXR191943_c10_r, encoded by HLX51_11285.
- MNXM739946 -> MNXM77 in the cytosol_10. MNXR146574_c10, encoded by HLX51_04705 or HLX51_05565.
- H2O + MNXM77 -> MNXM9 + MNXM460 in the cytosol_10. MNXR95764_c10, encoded by HLX51_03420.
- MNXM9 + MNXM492 -> H2O + MNXM234 in the cytosol_10. MNXR102028_c10_r, no gene assigned.
- MNXM9 + MNXM1104207 -> H2O + MNXM1103302 in the cytosol_10. MNXR188531_c10_r, encoded by HLX51_14805.
- MNXM9 + MNXM420 -> MNXM1108138 + MNXM386 in the cytosol_10. MNXR146568_c10, encoded by HLX51_02945.
- MNXM1108138 -> MNXM732594 in the cytosol_10. MNXR146101_c10, encoded by HLX51_01755 and (HLX51_01760 or HLX51_05785).
- MNXM732594 -> MNXM75 + MNXM739946 in the cytosol_10. MNXR153401_c10, encoded by HLX51_04415 or HLX51_06325 or HLX51_08350 or HLX51_08415 or HLX51_09190 or HLX51_10635.
- MNXM1107898 + MNXM739946 -> MNXM186 + MNXM258 in the cytosol_10. MNXR106812_c10, encoded by HLX51_01105 and (HLX51_03200 or HLX51_03985 or HLX51_11945 or HLX51_13790 or HLX51_14530).
- MNXM736417 + MNXM186 -> MNXM460 + MNXM739946 in the cytosol_10. MNXR106991_c10, encoded by HLX51_12270.
- MNXM739946 + MNXM733314 -> MNXM1104056 + MNXM186 in the cytosol_10. MNXR152015_c10, encoded by HLX51_04070.
- MNXM1104056 -> MNXM145 in the cytosol_10. MNXR189850_c10, encoded by HLX51_05825 and HLX51_13920.
- MNXM145 -> MNXM186 in the cytosol_10. MNXR104083_c10, encoded by HLX51_09080 and HLX51_09085.
- MNXM186 + MNXM258 -> MNXM1107898 + MNXM739946 in the cytosol_10. MNXR106812_c10_r, encoded by HLX51_02785 or HLX51_13210.
- MNXM1107898 -> MNXM1105858 in the cytosol_10. MNXR191975_c10_r, encoded by HLX51_10360.
- H2O + MNXM1105858 -> MNXM9 + MNXM1137670 in the cytosol_10. MNXR195425_c10, encoded by HLX51_14630.
- MNXM1137670 + MNXM736965 -> MNXM1107192 + MNXM1106720 in the cytosol_10. MNXR148097_c10_r, no gene assigned.
- MNXM1107192 + MNXM1106720 -> MNXM1137670 + MNXM736965 in the cytosol_10. MNXR148097_c10, encoded by HLX51_06035.
- MNXM736965 + MNXM1105026 -> MNXM1107192 + MNXM1106720 in the cytosol_10. MNXR173330_c10_r, encoded by HLX51_09085 and HLX51_10890 and HLX51_12330.
- MNXM1107192 + MNXM1106720 -> MNXM736965 + MNXM1105026 in the cytosol_10. MNXR173330_c10, encoded by HLX51_06325 or HLX51_08350 or HLX51_08415 or HLX51_09190.
- MNXM736965 + MNXM1105027 -> MNXM1107192 + MNXM1106720 in the cytosol_10. MNXR173331_c10_r, encoded by HLX51_02035 or HLX51_02945.
- MNXM1107192 + MNXM1106720 -> MNXM736965 + MNXM1105027 in the cytosol_10. MNXR173331_c10, no gene assigned.
- MNXM1107192 -> H2O + MNXM737340 in the cytosol_10. MNXR99705_c10, encoded by HLX51_11390.
- H2O + MNXM737340 -> MNXM1107192 in the cytosol_10. MNXR99705_c10_r, encoded by HLX51_00365.
- MNXM1107192 + MNXM232 -> MNXM46 + MNXM191 in the cytosol_10. MNXR101440_c10, no gene assigned.
- MNXM23 + MNXM46 -> MNXM114347 in the cytosol_10. MNXR102136_c10_r, encoded by HLX51_12710.
- MNXM114347 -> MNXM23 + MNXM46 in the cytosol_10. MNXR102136_c10, encoded by HLX51_13985.
- MNXM23 + MNXM25 -> MNXM1108543 in the cytosol_10. MNXR145550_c10_r, encoded by HLX51_08350.
- MNXM23 + MNXM69 -> MNXM1106168 in the cytosol_10. MNXR146939_c10_r, encoded by HLX51_08430 and HLX51_09085.
- MNXM1106168 -> MNXM23 + MNXM69 in the cytosol_10. MNXR146939_c10, encoded by HLX51_02945.
- MNXM69 + MNXM25 -> MNXM162 in the cytosol_10. MNXR191124_c10_r, encoded by HLX51_06890.
- MNXM5 + MNXM162 -> MNXM738702 + MNXM13 + MNXM20 in the cytosol_10. MNXR191122_c10, encoded by HLX51_08955.
- MNXM20 + MNXM282 -> MNXM741173 + MNXM434 in the cytosol_10. MNXR107118_c10, encoded by HLX51_14760.
- MNXM9 + MNXM434 -> MNXM280 + MNXM726339 in the cytosol_10. MNXR109737_c10, encoded by HLX51_13475.
- MNXM1104702 + MNXM726339 -> H2O + MNXM3379 in the cytosol_10. MNXR190084_c10, encoded by HLX51_03970 or HLX51_04390 or HLX51_05120 or HLX51_07650 or HLX51_08970 or HLX51_09130 or HLX51_10095 or HLX51_13265 or HLX51_13760.
- H2O + MNXM8 + MNXM434 -> 2 MNXM1 + MNXM10 + MNXM1949 in the cytosol_10. MNXR110697_c10, encoded by HLX51_11280.
- MNXM1 + MNXM10 + MNXM1104385 -> H2O + MNXM8 + MNXM1101868 in the cytosol_10. MNXR188253_c10_r, encoded by HLX51_09305.
- H2O + MNXM1101868 -> MNXM1104518 in the cytosol_10. MNXR188247_c10, encoded by HLX51_04725.
- MNXM1104518 -> H2O + MNXM1101868 in the cytosol_10. MNXR188247_c10_r, encoded by HLX51_13120.
- MNXM1108206 + MNXM1103553 + MNXM1101868 -> 2 MNXM1 + MNXM9 + MNXM1103285 + MNXM1103622 in the cytosol_10. MNXR192666_c10, no gene assigned.
- MNXM1103285 + MNXM733602 -> MNXM1104188 + MNXM1107957 in the cytosol_10. MNXR147133_c10_r, encoded by HLX51_10895.
- MNXM1104188 + MNXM1107957 -> MNXM1103285 + MNXM733602 in the cytosol_10. MNXR147133_c10, encoded by HLX51_01155 or HLX51_12080.
- MNXM733602 + MNXM728743 -> MNXM1107957 + MNXM7606 in the cytosol_10. MNXR148537_c10, encoded by HLX51_04725.
- MNXM1107957 + MNXM7606 -> MNXM1 + MNXM733602 + MNXM733324 in the cytosol_10. MNXR135291_c10, encoded by HLX51_13630.
- MNXM1 + MNXM735438 + MNXM738702 + MNXM733481 -> H2O + MNXM5 + MNXM727308 in the cytosol_10. MNXR148671_c10, encoded by HLX51_05820 or HLX51_05825.
- MNXM5 + MNXM602 -> MNXM1 + MNXM738702 + MNXM114461 in the cytosol_10. MNXR134314_c10, encoded by HLX51_05560.
- MNXM1 + MNXM738702 + MNXM114461 -> MNXM5 + MNXM602 in the cytosol_10. MNXR134314_c10_r, encoded by HLX51_04770 or HLX51_05375 or HLX51_07260 or HLX51_11390.
- H2O + MNXM5 + MNXM473 -> MNXM1 + MNXM738702 + MNXM737266 in the cytosol_10. MNXR152945_c10, encoded by HLX51_02285 or HLX51_03970 or HLX51_04390 or HLX51_05120 or HLX51_05640 or HLX51_05850 or HLX51_07650 or HLX51_08970 or HLX51_09130 or HLX51_10095 or HLX51_13265 or HLX51_13760 or HLX51_13905.
- MNXM1 + MNXM1103747 + MNXM1106084 -> MNXM520 + MNXM740011 in the cytosol_10. MNXR192162_c10, encoded by HLX51_04610.
- MNXM1103747 + MNXM520 -> MNXM1106084 + MNXM1103787 in the cytosol_10. MNXR192575_c10, encoded by HLX51_04005.
- MNXM1106084 + MNXM1103787 -> MNXM1103747 + MNXM520 in the cytosol_10. MNXR192575_c10_r, encoded by HLX51_04610.
- MNXM520 + MNXM740011 -> MNXM1 + MNXM1103747 + MNXM1106084 in the cytosol_10. MNXR192162_c10_r, encoded by HLX51_04075 or HLX51_06890 or HLX51_07395.
- 2 MNXM1 + MNXM741173 + MNXM1422 + MNXM1103365 -> MNXM37 + MNXM1408 in the cytosol_10. MNXR188249_c10, encoded by HLX51_04005.
- MNXM37 + MNXM1408 -> 2 MNXM1 + MNXM741173 + MNXM1422 + MNXM1103365 in the cytosol_10. MNXR188249_c10_r, encoded by HLX51_03970 or HLX51_04390 or HLX51_05120 or HLX51_07650 or HLX51_08970 or HLX51_09130 or HLX51_10095 or HLX51_13265 or HLX51_13760.
- MNXM1102376 + MNXM1103365 -> MNXM1103936 + MNXM1104518 in the cytosol_10. MNXR190625_c10, encoded by HLX51_04075 or HLX51_06890 or HLX51_07395.
- MNXM1103936 + MNXM959 -> H2O + MNXM1102150 + MNXM732866 in the cytosol_10. MNXR188445_c10_r, encoded by HLX51_10175.
- MNXM736417 + MNXM732866 -> MNXM959 in the cytosol_10. MNXR94792_c10, encoded by HLX51_02440 or HLX51_10365.
- MNXM1 + MNXM256 + MNXM732866 -> MNXM13 + MNXM739354 in the cytosol_10. MNXR145675_c10, encoded by HLX51_01105 and (HLX51_03200 or HLX51_03985 or HLX51_11945 or HLX51_13790 or HLX51_14530).
- MNXM1024 + MNXM739354 -> MNXM256 + MNXM740145 in the cytosol_10. MNXR142260_c10, encoded by HLX51_01105 and (HLX51_03200 or HLX51_03985 or HLX51_11945 or HLX51_13790 or HLX51_14530).
- MNXM1 + MNXM256 + MNXM404 -> MNXM13 + MNXM739428 in the cytosol_10. MNXR145679_c10, encoded by HLX51_10385.
- MNXM1024 + MNXM739428 -> MNXM256 + MNXM730790 in the cytosol_10. MNXR144603_c10, encoded by HLX51_10385.
- MNXM1 + MNXM256 + MNXM1103447 -> MNXM13 + MNXM739352 in the cytosol_10. MNXR145677_c10, encoded by HLX51_10385.
- MNXM1024 + MNXM739352 -> MNXM256 + MNXM738205 in the cytosol_10. MNXR142264_c10, no gene assigned.
- MNXM256 + MNXM730605 -> MNXM1705 + MNXM1024 in the cytosol_10. MNXR145928_c10_r, encoded by HLX51_14235 and HLX51_14240.
- MNXM3480 + MNXM1024 -> MNXM256 + MNXM735017 in the cytosol_10. MNXR146793_c10, encoded by HLX51_02285 or HLX51_03970 or HLX51_04020 or HLX51_04390 or HLX51_05120 or HLX51_05640 or HLX51_05850 or HLX51_07650 or HLX51_08970 or HLX51_09130 or HLX51_10095 or HLX51_13265 or HLX51_13760 or HLX51_13905.
- MNXM256 + MNXM735017 -> MNXM3480 + MNXM1024 in the cytosol_10. MNXR146793_c10_r, encoded by HLX51_02285 or HLX51_03970 or HLX51_04020 or HLX51_04390 or HLX51_05120 or HLX51_05640 or HLX51_05850 or HLX51_07650 or HLX51_08970 or HLX51_09130 or HLX51_10095 or HLX51_13265 or HLX51_13760 or HLX51_13905.
- MNXM1 + MNXM404 + MNXM1024 -> MNXM13 + MNXM730790 in the cytosol_10. MNXR152695_c10, encoded by HLX51_11225 and HLX51_11230.
- MNXM727276 + MNXM730790 -> MNXM1104535 + MNXM1277 in the cytosol_10. MNXR153366_c10_r, encoded by HLX51_04610.
- MNXM1104535 + MNXM1277 -> MNXM727276 + MNXM730792 in the cytosol_10. MNXR190204_c10, encoded by HLX51_03970 or HLX51_04390 or HLX51_05120 or HLX51_08970 or HLX51_10095 or HLX51_13265.
- MNXM3 + MNXM727276 + MNXM458 -> MNXM1 + MNXM11 + MNXM728294 + MNXM1104300 in the cytosol_10. MNXR147173_c10, encoded by HLX51_08955.
- 4 MNXM1 + MNXM3 + MNXM60 + MNXM1104300 -> MNXM9 + MNXM40333 + MNXM1104259 in the cytosol_10. MNXR150454_c10, encoded by HLX51_02035 or HLX51_02945.
- MNXM40333 + MNXM735047 -> MNXM1 + MNXM3 + MNXM432 in the cytosol_10. MNXR96117_c10_r, encoded by HLX51_06795.
- MNXM1 + MNXM1397 -> MNXM1408 in the cytosol_10. MNXR103169_c10, encoded by HLX51_03970 or HLX51_04390 or HLX51_05120 or HLX51_07650 or HLX51_08970 or HLX51_09130 or HLX51_10095 or HLX51_13265 or HLX51_13760.
- MNXM1408 -> MNXM1 + MNXM1397 in the cytosol_10. MNXR103169_c10_r, encoded by HLX51_03970 or HLX51_04390 or HLX51_05120 or HLX51_07650 or HLX51_08970 or HLX51_09130 or HLX51_10095 or HLX51_13265 or HLX51_13760.
- MNXM1397 -> H2O + MNXM729422 in the cytosol_10. MNXR146119_c10_r, encoded by HLX51_11150 and HLX51_12620.
- H2O + MNXM729422 -> MNXM1397 in the cytosol_10. MNXR146119_c10, encoded by HLX51_06380.
- 2 MNXM1 + H2O + MNXM1015 -> MNXM729302 + MNXM13 + MNXM9987 in the cytosol_10. MNXR132730_c10, encoded by HLX51_03970 or HLX51_04390 or HLX51_05120 or HLX51_07650 or HLX51_08970 or HLX51_09130 or HLX51_10095 or HLX51_13265 or HLX51_13760.
- MNXM1 + MNXM729302 + MNXM738702 + MNXM20 -> H2O + MNXM741173 + MNXM5 in the cytosol_10. MNXR100086_c10_r, encoded by HLX51_04020 or HLX51_05850.
- H2O + MNXM5 + MNXM457 -> 2 MNXM1 + MNXM738702 + MNXM289 in the cytosol_10. MNXR96238_c10, no gene assigned.
- MNXM1 + MNXM1105937 + MNXM1103616 -> MNXM1105762 + MNXM1104717 in the cytosol_10. MNXR192173_c10, encoded by HLX51_07345.
- H2O + MNXM1104717 -> MNXM1104721 in the cytosol_10. MNXR153431_c10_r, encoded by HLX51_01750.
- MNXM8 + MNXM1104721 -> MNXM1 + MNXM10 + MNXM1104699 in the cytosol_10. MNXR188200_c10, encoded by HLX51_06890.
- 2 MNXM1 + MNXM10 + MNXM222 -> H2O + MNXM8 + MNXM734590 in the cytosol_10. MNXR100060_c10_r, encoded by HLX51_02945.
- H2O + MNXM8 + MNXM734590 -> 2 MNXM1 + MNXM10 + MNXM222 in the cytosol_10. MNXR100060_c10, encoded by HLX51_03800.
- 2 MNXM1 + MNXM10 + MNXM217 -> H2O + MNXM8 + MNXM371 in the cytosol_10. MNXR96365_c10_r, encoded by HLX51_11365.
- MNXM1 + MNXM10 + MNXM371 -> MNXM8 + MNXM562 in the cytosol_10. MNXR96362_c10_r, encoded by HLX51_00115.
- MNXM8 + MNXM562 -> MNXM1 + MNXM10 + MNXM371 in the cytosol_10. MNXR96362_c10, encoded by HLX51_05870.
- MNXM1 + MNXM10 + MNXM541 -> MNXM8 + MNXM727604 in the cytosol_10. MNXR102527_c10_r, encoded by HLX51_04205.
- MNXM3 + MNXM727604 -> MNXM40333 + MNXM1108073 in the cytosol_10. MNXR191159_c10, encoded by HLX51_10585 or HLX51_10935.
- MNXM40333 + MNXM411 -> MNXM1 + MNXM3 + MNXM266 in the cytosol_10. MNXR97053_c10_r, encoded by HLX51_09820.
- 4 MNXM1 + MNXM726770 -> 4 MNXM13 + MNXM1322 in the cytosol_10. MNXR146717_c10, encoded by HLX51_09420.
- MNXM1 + MNXM1104266 + MNXM728199 -> MNXM26 + MNXM1104673 in the cytosol_10. MNXR109645_c10, encoded by HLX51_02285 or HLX51_03970 or HLX51_04020 or HLX51_04390 or HLX51_05120 or HLX51_05640 or HLX51_05850 or HLX51_07650 or HLX51_08970 or HLX51_09130 or HLX51_10095 or HLX51_13265 or HLX51_13760 or HLX51_13905.
- H2O + MNXM1104673 -> MNXM1103908 in the cytosol_10. MNXR188239_c10_r, encoded by HLX51_02945.
- MNXM1103908 -> H2O + MNXM1104673 in the cytosol_10. MNXR188239_c10, encoded by HLX51_10750.
- MNXM26 + MNXM1104673 -> MNXM1 + MNXM1104266 + MNXM728199 in the cytosol_10. MNXR109645_c10_r, encoded by HLX51_05375.
- MNXM1104266 + MNXM1092836 -> MNXM727276 + MNXM1104695 in the cytosol_10. MNXR190103_c10, encoded by HLX51_08115 or HLX51_14375 or HLX51_14830.
- MNXM1 + MNXM738702 + MNXM1104695 -> MNXM5 + MNXM4926 in the cytosol_10. MNXR188800_c10, encoded by HLX51_00255.
- MNXM5 + MNXM4926 -> MNXM1 + MNXM738702 + MNXM1104695 in the cytosol_10. MNXR188800_c10_r, encoded by HLX51_02945.
- MNXM1 + MNXM10 + MNXM1104695 -> MNXM8 + MNXM1104711 in the cytosol_10. MNXR188205_c10_r, encoded by HLX51_03970 or HLX51_04390 or HLX51_05120 or HLX51_07650 or HLX51_08970 or HLX51_09130 or HLX51_10095 or HLX51_13265 or HLX51_13760.
- MNXM1104711 -> H2O + MNXM1104661 in the cytosol_10. MNXR153439_c10, encoded by HLX51_01930 or HLX51_02285 or HLX51_03970 or HLX51_04390 or HLX51_10095 or HLX51_13265 or HLX51_13760 or HLX51_13905 or HLX51_14310.
- H2O + MNXM1104661 -> MNXM1104711 in the cytosol_10. MNXR153439_c10_r, encoded by HLX51_13625.
- MNXM8 + MNXM1104711 -> MNXM1 + MNXM10 + MNXM1104695 in the cytosol_10. MNXR188205_c10, encoded by ((HLX51_02035 or HLX51_02285 or HLX51_02945 or HLX51_03970 or HLX51_03985 or HLX51_04075 or HLX51_04390 or HLX51_05120 or HLX51_05640 or HLX51_05855 or HLX51_06035 or HLX51_06670 or HLX51_06890 or HLX51_07215 or HLX51_07395 or HLX51_07650 or HLX51_08080 or HLX51_08970 or HLX51_09680 or HLX51_10095 or HLX51_13265 or HLX51_13760 or HLX51_13905) and HLX51_03050 and (HLX51_03840 or HLX51_04835) and HLX51_11965 and HLX51_12620 and HLX51_13180 and HLX51_14240) or HLX51_13910.
- MNXM1 + MNXM10 + MNXM244 -> MNXM8 + MNXM872 in the cytosol_10. MNXR94902_c10_r, encoded by HLX51_03810 or HLX51_04205.
- MNXM8 + MNXM872 -> MNXM1 + MNXM10 + MNXM244 in the cytosol_10. MNXR94902_c10, encoded by HLX51_05115.
- MNXM1 + MNXM10 + MNXM1024 -> MNXM8 + MNXM1277 in the cytosol_10. MNXR100066_c10_r, encoded by HLX51_03970 or HLX51_04390 or HLX51_05120 or HLX51_08970 or HLX51_10095 or HLX51_13265.
- MNXM8 + MNXM1277 -> MNXM1 + MNXM10 + MNXM1024 in the cytosol_10. MNXR100066_c10, encoded by HLX51_02945.
- MNXM1 + MNXM1024 + MNXM1103447 -> MNXM13 + MNXM738205 in the cytosol_10. MNXR135305_c10, encoded by HLX51_01085.
- MNXM727276 + MNXM738205 -> MNXM1277 + MNXM1105985 in the cytosol_10. MNXR135216_c10_r, encoded by HLX51_09080 and HLX51_09085.
- MNXM1277 + MNXM1105985 -> MNXM727276 + MNXM9096 in the cytosol_10. MNXR190920_c10, encoded by HLX51_04015.
- MNXM3 + MNXM727276 + MNXM108 -> MNXM1 + MNXM11 + MNXM728294 + MNXM1106160 in the cytosol_10. MNXR191008_c10, encoded by HLX51_00365.
- H2O + MNXM1106160 -> MNXM1 + MNXM727276 + MNXM108 in the cytosol_10. MNXR190986_c10, encoded by HLX51_05740.
- MNXM1 + H2O + MNXM1545 -> MNXM729302 + MNXM13 + MNXM117 in the cytosol_10. MNXR134580_c10, encoded by HLX51_04005.
- MNXM729302 + MNXM2141 -> MNXM741173 + MNXM255 in the cytosol_10. MNXR107070_c10_r, encoded by HLX51_08115 or HLX51_14375 or HLX51_14830.
- MNXM3 + MNXM741173 + MNXM255 -> MNXM1 + MNXM9 + MNXM40333 + MNXM3307 in the cytosol_10. MNXR107069_c10, encoded by HLX51_05045.
- MNXM1 + MNXM738702 + MNXM606 -> H2O + MNXM83 + MNXM5 in the cytosol_10. MNXR100810_c10, encoded by HLX51_03360 or HLX51_09150.
- MNXM5 + MNXM1118 -> MNXM1 + MNXM738702 + MNXM732881 in the cytosol_10. MNXR147597_c10, encoded by HLX51_10735.
- MNXM1 + MNXM738702 + MNXM727079 -> H2O + MNXM5 + MNXM734430 in the cytosol_10. MNXR110325_c10, encoded by HLX51_12520.
- MNXM5 + MNXM880 -> MNXM1 + MNXM738702 + MNXM858 in the cytosol_10. MNXR107603_c10, encoded by HLX51_01975.
- MNXM1 + MNXM738702 + MNXM3639 -> H2O + MNXM5 + MNXM114386 in the cytosol_10. MNXR110326_c10, encoded by HLX51_02395.
- MNXM5 + MNXM1686 -> MNXM1 + MNXM738702 + MNXM518 in the cytosol_10. MNXR107662_c10, encoded by HLX51_12340.
- MNXM1 + MNXM738702 + MNXM3506 -> MNXM5 + MNXM735225 in the cytosol_10. MNXR110357_c10, encoded by HLX51_09730.
- H2O + MNXM5 + MNXM479 -> 2 MNXM1 + MNXM738702 + MNXM735208 in the cytosol_10. MNXR95016_c10, encoded by HLX51_05530.
- MNXM1 + MNXM738702 + MNXM4498 -> MNXM5 + MNXM739671 in the cytosol_10. MNXR141366_c10, encoded by HLX51_06645.
- H2O + MNXM5 + MNXM529 -> MNXM1 + MNXM1873 + MNXM729302 + MNXM738702 in the cytosol_10. MNXR107706_c10, encoded by HLX51_01750.
- MNXM1 + MNXM738702 + MNXM2221 -> H2O + MNXM5 + MNXM740627 in the cytosol_10. MNXR110394_c10, encoded by HLX51_10840.
- H2O + MNXM5 + MNXM1401 -> 2 MNXM1 + MNXM738702 + MNXM645 in the cytosol_10. MNXR94839_c10, encoded by HLX51_01105 and (HLX51_03200 or HLX51_03985 or HLX51_11945 or HLX51_13790 or HLX51_14530).
- MNXM799 + MNXM1 + MNXM20 -> MNXM23 + MNXM13 + MNXM727528 in the cytosol_10. MNXR151576_c10, encoded by HLX51_14835.
- MNXM727528 -> H2O + MNXM1212 in the cytosol_10. MNXR148517_c10, encoded by HLX51_05045 or HLX51_08905.
- MNXM3 + MNXM727276 + MNXM1212 -> MNXM1 + MNXM11 + MNXM728294 + MNXM726805 in the cytosol_10. MNXR146487_c10, encoded by ((HLX51_02035 or HLX51_02285 or HLX51_02945 or HLX51_03970 or HLX51_03985 or HLX51_04075 or HLX51_04390 or HLX51_05120 or HLX51_05640 or HLX51_05855 or HLX51_06035 or HLX51_06670 or HLX51_06890 or HLX51_07215 or HLX51_07395 or HLX51_07650 or HLX51_08080 or HLX51_08970 or HLX51_09680 or HLX51_10095 or HLX51_13265 or HLX51_13760 or HLX51_13905) and HLX51_03050 and (HLX51_03840 or HLX51_04835) and HLX51_11965 and HLX51_12620 and HLX51_13180 and HLX51_14240) or HLX51_13910.
- MNXM1 + MNXM11 + MNXM728294 + MNXM18744 -> MNXM3 + MNXM727276 + MNXM8602 in the cytosol_10. MNXR136152_c10_r, no gene assigned.
- MNXM3 + MNXM90 -> MNXM1 + MNXM40333 + MNXM229 in the cytosol_10. MNXR96702_c10, no gene assigned.
- MNXM1 + MNXM735438 + MNXM738702 + MNXM731637 -> H2O + MNXM5 + MNXM586 in the cytosol_10. MNXR146766_c10, encoded by HLX51_05330 or HLX51_09815 or HLX51_14300.
- MNXM1 + MNXM735438 + MNXM738702 + MNXM586 -> H2O + MNXM5 + MNXM738452 in the cytosol_10. MNXR152989_c10, encoded by HLX51_14300.
- MNXM9 + MNXM5 + MNXM1062 -> MNXM1 + MNXM738702 + MNXM1384 in the cytosol_10. MNXR95530_c10, encoded by HLX51_14235 and HLX51_14240.
- MNXM40333 + MNXM1384 -> MNXM3 + MNXM730 in the cytosol_10. MNXR95256_c10_r, encoded by HLX51_05830.
- MNXM3 + MNXM1104453 -> MNXM1 + MNXM11 + MNXM728134 in the cytosol_10. MNXR153057_c10, encoded by HLX51_01765.
- MNXM11 + MNXM3196 -> MNXM1104453 + MNXM1156 in the cytosol_10. MNXR190476_c10_r, encoded by HLX51_02785 or HLX51_13210.
- MNXM1104453 + MNXM158 -> MNXM1 + MNXM11 + MNXM1104823 in the cytosol_10. MNXR188980_c10, encoded by HLX51_04540 or HLX51_07200.
- MNXM11 + MNXM5574 -> MNXM1104453 + MNXM740930 in the cytosol_10. MNXR146535_c10_r, encoded by HLX51_03990.
- H2O + MNXM37 + MNXM1104453 -> MNXM1 + MNXM741173 + MNXM11 + MNXM1104549 in the cytosol_10. MNXR188137_c10, encoded by (HLX51_09085 or HLX51_10890) and HLX51_10895.
- MNXM3 + MNXM29 + MNXM1104549 -> MNXM1 + MNXM9 + MNXM40333 + MNXM1104522 in the cytosol_10. MNXR188698_c10, encoded by HLX51_05780 or HLX51_10355.
- MNXM1 + MNXM738702 + MNXM606 -> H2O + MNXM5 + MNXM132 in the cytosol_10. MNXR97525_c10, encoded by HLX51_05330 or HLX51_09815 or HLX51_14300.
- H2O + MNXM8 + MNXM132 -> MNXM1 + MNXM10 + MNXM606 in the cytosol_10. MNXR97524_c10, encoded by HLX51_03840 or HLX51_04835.
- MNXM1 + MNXM10 + MNXM461 -> MNXM8 + MNXM740330 in the cytosol_10. MNXR107157_c10_r, encoded by HLX51_04005.
- MNXM8 + MNXM740330 -> MNXM1 + MNXM10 + MNXM461 in the cytosol_10. MNXR107157_c10, no gene assigned.
- MNXM1 + MNXM10 + MNXM736874 -> MNXM8 + MNXM736788 in the cytosol_10. MNXR146204_c10_r, encoded by HLX51_05295 or HLX51_11280.
- MNXM8 + MNXM736788 -> MNXM1 + MNXM10 + MNXM736874 in the cytosol_10. MNXR146204_c10, encoded by HLX51_04005.
- MNXM1 + MNXM10 + MNXM1103802 -> MNXM8 + MNXM1105912 in the cytosol_10. MNXR189650_c10_r, encoded by HLX51_02285 or HLX51_03970 or HLX51_04020 or HLX51_04390 or HLX51_05120 or HLX51_05640 or HLX51_05775 or HLX51_05850 or HLX51_07650 or HLX51_08970 or HLX51_09130 or HLX51_10095 or HLX51_13265 or HLX51_13760 or HLX51_13905.
- H2O + 2 MNXM8 + MNXM1281 -> 3 MNXM1 + 2 MNXM10 + MNXM1107769 in the cytosol_10. MNXR100587_c10, encoded by HLX51_02285 or HLX51_03970 or HLX51_04020 or HLX51_04390 or HLX51_05120 or HLX51_05640 or HLX51_05775 or HLX51_05850 or HLX51_07650 or HLX51_08970 or HLX51_09130 or HLX51_10095 or HLX51_13265 or HLX51_13760 or HLX51_13905.
- MNXM1 + MNXM10 + MNXM305 -> MNXM8 + MNXM1105919 in the cytosol_10. MNXR145204_c10_r, encoded by HLX51_14835.
- H2O + MNXM8 + MNXM735455 -> 2 MNXM1 + MNXM10 + MNXM1107769 in the cytosol_10. MNXR147168_c10, encoded by HLX51_02785 or HLX51_13210.
- 2 MNXM1 + MNXM10 + MNXM1107683 -> H2O + MNXM8 + MNXM1105990 in the cytosol_10. MNXR146215_c10_r, encoded by HLX51_06890.
- H2O + MNXM8 + MNXM1105990 -> 2 MNXM1 + MNXM10 + MNXM1107683 in the cytosol_10. MNXR146215_c10, encoded by HLX51_03810.
- MNXM1 + MNXM10 + MNXM1105990 -> MNXM8 + MNXM1102094 in the cytosol_10. MNXR189842_c10_r, encoded by HLX51_02035 or HLX51_02945.
- MNXM8 + MNXM1102094 -> MNXM1 + MNXM10 + MNXM1105990 in the cytosol_10. MNXR189842_c10, encoded by HLX51_04695.
- MNXM1 + MNXM10 + MNXM617 -> MNXM8 + MNXM281 in the cytosol_10. MNXR97399_c10_r, encoded by HLX51_04205.
- MNXM1 + MNXM738702 + MNXM281 -> MNXM5 + MNXM1103936 in the cytosol_10. MNXR190914_c10_r, encoded by HLX51_10815.
- MNXM1103936 + MNXM1104518 -> MNXM1102376 + MNXM1103365 in the cytosol_10. MNXR190625_c10_r, encoded by HLX51_02285 or HLX51_03970 or HLX51_04020 or HLX51_04390 or HLX51_05120 or HLX51_05640 or HLX51_05850 or HLX51_07650 or HLX51_08970 or HLX51_09130 or HLX51_10095 or HLX51_13265 or HLX51_13760 or HLX51_13905.
- MNXM1 + MNXM1102376 -> H2O + MNXM511 in the cytosol_10. MNXR188454_c10_r, encoded by HLX51_00085.
- H2O + MNXM511 -> MNXM1 + MNXM1091982 in the cytosol_10. MNXR153595_c10, encoded by ((HLX51_02035 or HLX51_02285 or HLX51_02945 or HLX51_03970 or HLX51_03985 or HLX51_04075 or HLX51_04390 or HLX51_05120 or HLX51_05640 or HLX51_05855 or HLX51_06035 or HLX51_06670 or HLX51_06890 or HLX51_07215 or HLX51_07395 or HLX51_07650 or HLX51_08080 or HLX51_08970 or HLX51_09680 or HLX51_10095 or HLX51_13265 or HLX51_13760 or HLX51_13905) and HLX51_03050 and (HLX51_03840 or HLX51_04835) and HLX51_11965 and HLX51_12620 and HLX51_13180 and HLX51_14240) or HLX51_13910.
- MNXM3 + MNXM1091982 -> MNXM9 + MNXM40333 + MNXM511 in the cytosol_10. MNXR153621_c10, encoded by HLX51_02945.
- MNXM40333 + MNXM436 -> MNXM1 + MNXM3 + MNXM736654 in the cytosol_10. MNXR153326_c10_r, encoded by HLX51_11195.
- MNXM1 + MNXM726805 -> H2O + MNXM1091615 in the cytosol_10. MNXR110946_c10, encoded by HLX51_04955 or HLX51_08630 or HLX51_12735.
- MNXM1 + MNXM735438 + MNXM738702 + MNXM3358 -> H2O + MNXM5 + MNXM1108193 in the cytosol_10. MNXR192215_c10, encoded by HLX51_04955 or HLX51_05905.
- H2O + MNXM5 + MNXM1108193 -> MNXM1 + MNXM735438 + MNXM738702 + MNXM3358 in the cytosol_10. MNXR192215_c10_r, encoded by HLX51_08695.
- MNXM1 + MNXM731940 + MNXM727677 -> MNXM13 + MNXM727386 + MNXM740696 in the cytosol_10. MNXR145327_c10, encoded by HLX51_03190.
- MNXM1 + MNXM738702 + MNXM727386 -> MNXM5 + MNXM728726 in the cytosol_10. MNXR152672_c10_r, encoded by HLX51_03785 or HLX51_09445.
- MNXM5 + MNXM169484 -> MNXM1 + MNXM738702 + MNXM732894 in the cytosol_10. MNXR148251_c10, encoded by (HLX51_03385 or HLX51_05910 or HLX51_11200) and HLX51_11335.
- MNXM1 + MNXM738702 + MNXM728724 -> MNXM5 + MNXM728548 in the cytosol_10. MNXR149087_c10, encoded by HLX51_02775 or HLX51_06175 or HLX51_07415.
- MNXM5 + MNXM734 -> MNXM1 + MNXM738702 + MNXM1638 in the cytosol_10. MNXR100904_c10, encoded by HLX51_04005.
- MNXM1 + MNXM738702 + MNXM1638 -> MNXM5 + MNXM734 in the cytosol_10. MNXR100904_c10_r, encoded by HLX51_04610.
- 2 H2O + MNXM5 + MNXM848 -> MNXM1 + MNXM738702 + MNXM733010 in the cytosol_10. MNXR105368_c10, encoded by HLX51_01105 and (HLX51_03200 or HLX51_03985 or HLX51_11945 or HLX51_13790 or HLX51_14530).
- MNXM1 + MNXM738702 + MNXM728591 -> MNXM5 + MNXM728540 in the cytosol_10. MNXR149069_c10, encoded by HLX51_04955.
- MNXM5 + MNXM2673 -> MNXM1 + MNXM738702 + MNXM3794 in the cytosol_10. MNXR109042_c10, encoded by HLX51_03970 or HLX51_04390 or HLX51_05120 or HLX51_07650 or HLX51_08970 or HLX51_09130 or HLX51_10095 or HLX51_13265 or HLX51_13760.
- MNXM1 + MNXM738702 + MNXM728706 -> MNXM5 + MNXM728734 in the cytosol_10. MNXR148728_c10, encoded by HLX51_04190 or HLX51_14810.
- H2O + MNXM5 + MNXM1633 -> 2 MNXM1 + MNXM738702 + MNXM3473 in the cytosol_10. MNXR94841_c10, encoded by HLX51_02285 or HLX51_03970 or HLX51_04020 or HLX51_04390 or HLX51_05120 or HLX51_05640 or HLX51_05850 or HLX51_07650 or HLX51_08970 or HLX51_09130 or HLX51_10095 or HLX51_13265 or HLX51_13760 or HLX51_13905.
- MNXM1 + MNXM738702 + MNXM728711 -> MNXM5 + MNXM728536 in the cytosol_10. MNXR149094_c10, encoded by HLX51_09445 or HLX51_14810.
- H2O + MNXM5 + MNXM4183 -> 2 MNXM1 + MNXM738702 + MNXM3287 in the cytosol_10. MNXR105380_c10, encoded by HLX51_04015.
- MNXM1 + MNXM738702 + MNXM728708 -> MNXM5 + MNXM726235 in the cytosol_10. MNXR148949_c10, encoded by HLX51_04955.
- H2O + MNXM5 + MNXM730543 -> 2 MNXM1 + MNXM738702 + MNXM730643 in the cytosol_10. MNXR94929_c10, encoded by HLX51_01765.
- MNXM1 + MNXM738702 + MNXM733433 -> MNXM5 + MNXM728618 in the cytosol_10. MNXR149077_c10, encoded by HLX51_03045 or HLX51_06405 or HLX51_13925.
- H2O + MNXM5 + MNXM831 -> 2 MNXM1 + MNXM738702 + MNXM2800 in the cytosol_10. MNXR109317_c10, encoded by HLX51_02285 or HLX51_03970 or HLX51_04390 or HLX51_05120 or HLX51_05640 or HLX51_07650 or HLX51_08970 or HLX51_09130 or HLX51_10095 or HLX51_13265 or HLX51_13760 or HLX51_13905.
- MNXM1 + MNXM738702 + MNXM728716 -> MNXM5 + MNXM728621 in the cytosol_10. MNXR149059_c10, encoded by HLX51_01025 or HLX51_01060 or HLX51_04365 or HLX51_04955 or HLX51_05810 or HLX51_05905 or HLX51_06810 or HLX51_10480 or HLX51_03635.
- MNXM5 + MNXM1994 -> MNXM1 + MNXM738702 + MNXM831 in the cytosol_10. MNXR109407_c10, encoded by HLX51_06780.
- 2 MNXM1 + 2 MNXM169 -> MNXM1108018 + 2 MNXM178 in the cytosol_10. MNXR100757_c10, encoded by HLX51_08755.
- MNXM1 + MNXM5 + 2 MNXM169 -> MNXM738702 + 2 MNXM178 in the cytosol_10. MNXR99642_c10, encoded by HLX51_14645.
- MNXM738702 + MNXM4027 -> MNXM9 + MNXM5 + MNXM1453 in the cytosol_10. MNXR134428_c10, no gene assigned.
- MNXM1453 -> MNXM405 in the cytosol_10. MNXR99850_c10_r, encoded by HLX51_14760.
- 2 MNXM405 -> MNXM1 + 2 H2O + MNXM554 in the cytosol_10. MNXR103095_c10, encoded by HLX51_04585 or HLX51_05180.
- MNXM1 + MNXM738702 + MNXM162559 -> MNXM5 + MNXM729096 in the cytosol_10. MNXR147292_c10, encoded by HLX51_10350.
- H2O + MNXM5 + MNXM4077 -> 2 MNXM1 + MNXM738702 + MNXM3331 in the cytosol_10. MNXR109459_c10, encoded by HLX51_10730.
- MNXM1 + H2O + MNXM726964 -> MNXM729302 + MNXM23 + MNXM96537 in the cytosol_10. MNXR147928_c10, encoded by HLX51_06780.
- MNXM729302 + MNXM733981 -> MNXM1 + 2 H2O + MNXM5613 in the cytosol_10. MNXR145813_c10_r, encoded by HLX51_04005.
- MNXM1 + H2O + MNXM726955 -> MNXM729302 + MNXM23 + MNXM161585 in the cytosol_10. MNXR148215_c10, encoded by HLX51_07340.
- MNXM729302 + MNXM1105732 -> MNXM1 + 2 H2O + MNXM5613 in the cytosol_10. MNXR145814_c10_r, encoded by HLX51_13735.
- MNXM1 + MNXM738702 + MNXM731037 -> MNXM5 + MNXM1453 + MNXM90886 in the cytosol_10. MNXR145079_c10, encoded by HLX51_02285 or HLX51_03970 or HLX51_04020 or HLX51_04390 or HLX51_05120 or HLX51_05640 or HLX51_05775 or HLX51_05850 or HLX51_07650 or HLX51_08970 or HLX51_09130 or HLX51_10095 or HLX51_13265 or HLX51_13760 or HLX51_13905.
- H2O + MNXM5 + MNXM6361 -> 2 MNXM1 + MNXM738702 + MNXM6362 in the cytosol_10. MNXR109745_c10, encoded by HLX51_04610.
- 3 MNXM1 + 3 MNXM735438 + 3 MNXM738702 + MNXM114318 -> 4 H2O + 3 MNXM5 + MNXM13 + MNXM810 in the cytosol_10. MNXR108813_c10, encoded by HLX51_11935 and HLX51_11940.
- H2O + MNXM5 + MNXM4040 -> 2 MNXM1 + MNXM738702 + MNXM4661 in the cytosol_10. MNXR109746_c10, encoded by HLX51_04005.
- MNXM1 + MNXM735438 + MNXM738702 + MNXM2787 -> H2O + MNXM5 + MNXM4499 in the cytosol_10. MNXR149638_c10, encoded by HLX51_04005.
- H2O + MNXM5 + MNXM858 -> 2 MNXM1 + MNXM738702 + MNXM573 in the cytosol_10. MNXR109771_c10, encoded by HLX51_07905.
- MNXM1 + MNXM733032 + MNXM728269 -> MNXM1102128 + MNXM1136 in the cytosol_10. MNXR135618_c10, encoded by HLX51_04005.
- MNXM1102128 + MNXM728861 -> MNXM1104702 + MNXM1105911 in the cytosol_10. MNXR152267_c10_r, encoded by HLX51_14760.
- MNXM1104702 + MNXM1105911 -> MNXM1102128 + MNXM728861 in the cytosol_10. MNXR152267_c10, encoded by HLX51_12045.
- MNXM1102128 + MNXM739669 -> MNXM1104529 + MNXM732762 in the cytosol_10. MNXR151860_c10_r, encoded by HLX51_01105 and (HLX51_03200 or HLX51_03985 or HLX51_11945 or HLX51_13790 or HLX51_14530).
- H2O + MNXM1104529 -> MNXM1102128 + MNXM1105881 in the cytosol_10. MNXR189886_c10, encoded by HLX51_00095 and HLX51_00100.
- MNXM1102128 + MNXM728115 -> MNXM1104529 + MNXM732171 in the cytosol_10. MNXR146661_c10_r, encoded by HLX51_11280.
- MNXM1104529 -> MNXM1101258 in the cytosol_10. MNXR151539_c10, encoded by HLX51_04585 or HLX51_05180.
- H2O + MNXM1101258 -> MNXM1102128 + MNXM1105881 in the cytosol_10. MNXR152324_c10, encoded by HLX51_04005 or HLX51_04015 or HLX51_08190.
- MNXM1102128 + MNXM1136 -> MNXM1 + MNXM733032 + MNXM728269 in the cytosol_10. MNXR135618_c10_r, encoded by HLX51_13395.
- MNXM1 + MNXM1104266 + MNXM5523 -> MNXM26 + MNXM738113 in the cytosol_10. MNXR111417_c10, encoded by HLX51_10635.
- MNXM26 + MNXM725881 -> MNXM1 + MNXM1104266 + MNXM733969 in the cytosol_10. MNXR108502_c10_r, encoded by HLX51_05780 or HLX51_10355.
- MNXM1104266 + MNXM1103616 -> MNXM727276 + MNXM1093448 in the cytosol_10. MNXR190498_c10, encoded by HLX51_06885.
- MNXM1 + MNXM738702 + MNXM1093448 -> MNXM5 + MNXM4930 in the cytosol_10. MNXR188806_c10, encoded by HLX51_03625 or HLX51_04190 or HLX51_05125 or HLX51_06175 or HLX51_07415 or HLX51_08695 or HLX51_09125 or HLX51_09185 or HLX51_09515 or HLX51_09885 or HLX51_12015 or HLX51_12400 or HLX51_12555 or HLX51_13395 or HLX51_14810.
- MNXM5 + MNXM4930 -> MNXM1 + MNXM738702 + MNXM1093448 in the cytosol_10. MNXR188806_c10_r, encoded by HLX51_06885.
- MNXM1 + MNXM10 + MNXM1093448 -> MNXM8 + MNXM1104724 in the cytosol_10. MNXR145162_c10_r, encoded by HLX51_02285 or HLX51_03970 or HLX51_04390 or HLX51_05640 or HLX51_07650 or HLX51_09130 or HLX51_10095 or HLX51_13760 or HLX51_13905.
- MNXM8 + MNXM1104724 -> MNXM1 + MNXM10 + MNXM1093448 in the cytosol_10. MNXR145162_c10, encoded by HLX51_04440.
- MNXM727276 + MNXM1093448 -> MNXM1104266 + MNXM1103616 in the cytosol_10. MNXR190498_c10_r, encoded by HLX51_01930 or HLX51_02285 or HLX51_03970 or HLX51_04390 or HLX51_10095 or HLX51_13265 or HLX51_13760 or HLX51_13905 or HLX51_14310.
- MNXM26 + MNXM1103616 -> MNXM1104266 + MNXM1653 in the cytosol_10. MNXR188245_c10_r, encoded by HLX51_03970 or HLX51_04390 or HLX51_05120 or HLX51_07650 or HLX51_08970 or HLX51_09130 or HLX51_10095 or HLX51_13265 or HLX51_13760.
- MNXM1104266 + MNXM1104944 -> MNXM1 + MNXM727276 + MNXM729920 in the cytosol_10. MNXR153672_c10, encoded by HLX51_02285 or HLX51_02785 or HLX51_03970 or HLX51_04390 or HLX51_05640 or HLX51_07650 or HLX51_08970 or HLX51_09130 or HLX51_10095 or HLX51_13210 or HLX51_13265 or HLX51_13760 or HLX51_13905.
- MNXM1 + 2 H2O + MNXM2709 -> MNXM729302 + MNXM737266 in the cytosol_10. MNXR150090_c10, encoded by HLX51_10635.
- MNXM729302 + MNXM331 -> MNXM1 + 2 H2O + MNXM6272 in the cytosol_10. MNXR173257_c10_r, encoded by HLX51_09275.
- MNXM1 + MNXM731940 + MNXM5086 -> MNXM13 + MNXM740696 + MNXM6837 in the cytosol_10. MNXR135711_c10, encoded by HLX51_09275.
- MNXM1104266 + MNXM740696 -> MNXM727276 + MNXM727677 in the cytosol_10. MNXR152849_c10, encoded by HLX51_02775 or HLX51_04190 or HLX51_05125 or HLX51_07415.
- MNXM3 + MNXM727276 + MNXM729595 -> MNXM1 + MNXM11 + MNXM728294 + MNXM1103802 in the cytosol_10. MNXR190484_c10, encoded by HLX51_06805 or HLX51_06925.
- MNXM727276 + MNXM1103802 -> 2 MNXM1104266 in the cytosol_10. MNXR190494_c10_r, encoded by HLX51_04770 or HLX51_05375 or HLX51_07260 or HLX51_11390.
- MNXM1104266 + MNXM10883 -> MNXM1106093 + MNXM304 in the cytosol_10. MNXR134854_c10, encoded by HLX51_03375 or HLX51_03980 or HLX51_06325 or HLX51_08350 or HLX51_08415 or HLX51_09190 or HLX51_11220 or HLX51_13975.
- MNXM1 + MNXM738702 + MNXM1106093 -> MNXM727276 + MNXM5 + MNXM244 in the cytosol_10. MNXR106663_c10_r, encoded by HLX51_04540 or HLX51_07200.
- MNXM5 + 2 MNXM726899 -> MNXM1 + MNXM738702 + MNXM732149 in the cytosol_10. MNXR149288_c10, encoded by HLX51_03360 or HLX51_09150.
- MNXM1 + MNXM731940 + MNXM5679 -> MNXM13 + MNXM740696 + MNXM6838 in the cytosol_10. MNXR135712_c10, encoded by HLX51_04190 or HLX51_14810.
- MNXM3 + MNXM314 + MNXM740696 -> MNXM1 + MNXM11 + MNXM728294 + MNXM728548 in the cytosol_10. MNXR151221_c10, encoded by HLX51_01050.
- MNXM1 + MNXM731940 + MNXM1469 -> MNXM13 + MNXM740696 + MNXM6839 in the cytosol_10. MNXR135713_c10, encoded by HLX51_12520.
- MNXM3 + MNXM740696 + MNXM402 -> MNXM1 + MNXM11 + MNXM728294 + MNXM726235 in the cytosol_10. MNXR151219_c10, encoded by HLX51_01050.
- MNXM1 + MNXM731940 + MNXM728537 -> MNXM13 + MNXM740696 + MNXM3491 in the cytosol_10. MNXR135714_c10, encoded by HLX51_13395.
- MNXM3 + MNXM740696 + MNXM1043 -> MNXM1 + MNXM11 + MNXM728294 + MNXM728618 in the cytosol_10. MNXR135721_c10, encoded by HLX51_01050.
- MNXM1 + MNXM731940 + MNXM162372 -> MNXM13 + MNXM740696 + MNXM6840 in the cytosol_10. MNXR135715_c10, encoded by HLX51_01050.
- MNXM3 + MNXM740696 + MNXM750 -> MNXM1 + MNXM11 + MNXM728294 + MNXM728540 in the cytosol_10. MNXR151314_c10, encoded by HLX51_01050.
- MNXM1 + MNXM738702 + MNXM936 -> MNXM5 + MNXM114283 in the cytosol_10. MNXR97489_c10, encoded by HLX51_04415 or HLX51_10635.
- MNXM5 + MNXM114283 -> MNXM1 + MNXM738702 + MNXM936 in the cytosol_10. MNXR97489_c10_r, encoded by HLX51_09185.
- MNXM1 + MNXM738702 + MNXM5959 -> MNXM5 + MNXM5679 in the cytosol_10. MNXR135778_c10, encoded by HLX51_06275.
- MNXM5 + MNXM5679 -> MNXM1 + MNXM738702 + MNXM5959 in the cytosol_10. MNXR135778_c10_r, encoded by HLX51_01975.
- MNXM1 + MNXM738702 + MNXM5960 -> MNXM5 + MNXM1469 in the cytosol_10. MNXR135780_c10, encoded by HLX51_04190.
- MNXM5 + MNXM1469 -> MNXM1 + MNXM738702 + MNXM5960 in the cytosol_10. MNXR135780_c10_r, encoded by HLX51_03970 or HLX51_04390 or HLX51_05120 or HLX51_07650 or HLX51_08970 or HLX51_09130 or HLX51_10095 or HLX51_13265 or HLX51_13760.
- MNXM1 + MNXM738702 + MNXM728711 -> MNXM5 + MNXM728537 in the cytosol_10. MNXR135782_c10, encoded by HLX51_02775 or HLX51_04190 or HLX51_05125 or HLX51_07415 or HLX51_09125 or HLX51_09185.
- MNXM5 + MNXM582 -> MNXM1 + MNXM738702 + MNXM936 in the cytosol_10. MNXR109861_c10, encoded by HLX51_06035.
- MNXM1 + MNXM738702 + MNXM5961 -> MNXM5 + MNXM162372 in the cytosol_10. MNXR135784_c10, encoded by HLX51_04610.
- MNXM5 + MNXM162372 -> MNXM1 + MNXM738702 + MNXM5961 in the cytosol_10. MNXR135784_c10_r, encoded by HLX51_03970 or HLX51_04390 or HLX51_05120 or HLX51_07650 or HLX51_08970 or HLX51_09130 or HLX51_10095 or HLX51_13265 or HLX51_13760.
- MNXM1 + MNXM738702 + MNXM5958 -> MNXM5 + MNXM728703 in the cytosol_10. MNXR135788_c10, encoded by HLX51_08935.
- MNXM5 + MNXM732881 -> MNXM1 + MNXM738702 + MNXM310 in the cytosol_10. MNXR145410_c10, encoded by HLX51_05330 or HLX51_14300.
- MNXM1 + MNXM1104266 + MNXM731940 -> MNXM727276 + MNXM13 + MNXM727386 in the cytosol_10. MNXR145330_c10, encoded by HLX51_14395.
- H2O + MNXM727276 + MNXM8 + MNXM305 -> MNXM1 + MNXM10 + MNXM60 + MNXM1106156 in the cytosol_10. MNXR101668_c10, encoded by HLX51_06135.
- MNXM1 + MNXM10 + MNXM734122 -> MNXM8 + MNXM733896 in the cytosol_10. MNXR145252_c10_r, encoded by HLX51_11275.
- MNXM8 + MNXM733896 -> MNXM1 + MNXM10 + MNXM734122 in the cytosol_10. MNXR145252_c10, encoded by HLX51_06780.
- 2 MNXM1 + MNXM10 + MNXM1021 -> H2O + MNXM8 + MNXM1410 in the cytosol_10. MNXR102248_c10_r, encoded by HLX51_10890.
- H2O + MNXM8 + MNXM1410 -> 2 MNXM1 + MNXM10 + MNXM1021 in the cytosol_10. MNXR102248_c10, encoded by HLX51_04205.
- MNXM1 + MNXM10 + MNXM310 -> MNXM8 + MNXM909 in the cytosol_10. MNXR101008_c10_r, encoded by HLX51_03970 or HLX51_04390 or HLX51_05120 or HLX51_07650 or HLX51_08970 or HLX51_10095 or HLX51_13265 or HLX51_13760.
- H2O + MNXM8 + MNXM732880 -> 2 MNXM1 + MNXM10 + MNXM731835 in the cytosol_10. MNXR101018_c10, encoded by HLX51_10175.
- MNXM1 + MNXM10 + MNXM310 -> MNXM8 + MNXM732881 in the cytosol_10. MNXR152942_c10_r, encoded by HLX51_01975.
- MNXM8 + MNXM732881 -> MNXM1 + MNXM10 + MNXM310 in the cytosol_10. MNXR152942_c10, no gene assigned.
- MNXM1 + MNXM10 + MNXM737266 -> H2O + MNXM8 + MNXM473 in the cytosol_10. MNXR152947_c10_r, encoded by HLX51_02285 or HLX51_03970 or HLX51_04020 or HLX51_04390 or HLX51_05120 or HLX51_05640 or HLX51_05850 or HLX51_07650 or HLX51_08970 or HLX51_09130 or HLX51_10095 or HLX51_13265 or HLX51_13760 or HLX51_13905.
- H2O + MNXM8 + MNXM473 -> MNXM1 + MNXM10 + MNXM737266 in the cytosol_10. MNXR152947_c10, encoded by HLX51_06035.
- MNXM1 + MNXM10 + MNXM473 -> MNXM8 + MNXM2476 in the cytosol_10. MNXR95722_c10_r, encoded by HLX51_01755 and (HLX51_01760 or HLX51_05785).